One carbon pool by folate in an organism or community that the file does not name
Subsystem of SR_LR (itsamit/BovineGut), a genome-scale metabolic model of an organism or community that the file does not name. It holds 19 reactions and 12 genes.
The model file names no subsystems; reactions are grouped by the subsystem or pathway that their identifiers have in BiGG, VMH, KEGG or MetaCyc, so a group may be only a fragment of its pathway.

- NADP + 5-10-Methylenetetrahydrofolate <-> 5-10-Methenyltetrahydrofolate + NADPH in the c0sr. 5,10-methylenetetrahydrofolate:NADP+ oxidoreductase (EC 1.5.1.5), encoded by (fig|6666666.1104745.peg.1203) and (fig|6666666.1104745.peg.1203).
- H2O + 5-10-Methenyltetrahydrofolate <-> H+ + 10-Formyltetrahydrofolate in the c0sr. 5,10-Methenyltetrahydrofolate 5-hydrolase(decyclizing) (EC 3.5.4.9), encoded by fig|6666666.1104745.peg.1202 or ((fig|6666666.1104745.peg.1203) and (fig|6666666.1104745.peg.1203)).
- ATP + Formate + Tetrahydrofolate <-> ADP + Phosphate + 10-Formyltetrahydrofolate in the c0sr. Formate:tetrahydrofolate ligase (ADP-forming) (EC 6.3.4.3), encoded by fig|6666666.1104745.peg.1202.
- N-Formyl-GAR + 2 H+ + Tetrahydrofolate <-> GAR + H2O + 5-10-Methenyltetrahydrofolate in the c0sr. rxn03005 (EC 2.1.2.2), encoded by fig|6666666.1104745.peg.1619.
- H2O + 5-10-Methenyltetrahydrofolate <-> H+ + 5-Formyltetrahydrofolate in the c0sr. S Aminomethyldihydrolipoylprotein 6S tetrahydrofolate aminomethyltransferase ammonia forming (EC 2.1.2.10), encoded by fig|6666666.1104745.peg.1619.
- 5-Formyltetrahydrofolate + L-Glutamate <-> N-Formyl-L-glutamate + H+ + Tetrahydrofolate in the c0sr. 5-Formyltetrahydrofolate:L-glutamate N-formiminotransferase (EC 2.1.2.5), encoded by fig|6666666.1104745.peg.2441.
- ATP + 5-Formyltetrahydrofolate -> ADP + Phosphate + 5-10-Methenyltetrahydrofolate in the c0sr. 5-Formyltetrahydrofolate cyclo-ligase (ADP-forming) (EC 6.3.3.2), encoded by fig|6666666.1104745.peg.2359.
- Folate + 2 H+ + 2 NADH -> Tetrahydrofolate + 2 NAD in the c0sr. 5,6,7,8-Tetrahydrofolate:NAD+ oxidoreductase (EC 1.5.1.3), encoded by unknown gene.
- 5-Methyltetrahydrofolate + NADP <-> 5-10-Methylenetetrahydrofolate + NADPH + H+ in the c0lr. 5-methyltetrahydrofolate:NADP+ oxidoreductase (EC 1.5.1.20), encoded by fig|6666666.1104740.peg.729.
- NADP + 5-10-Methylenetetrahydrofolate <-> 5-10-Methenyltetrahydrofolate + NADPH in the c0lr. 5,10-methylenetetrahydrofolate:NADP+ oxidoreductase (EC 1.5.1.5), encoded by (fig|6666666.1104740.peg.121) and (fig|6666666.1104740.peg.121).
- H2O + 5-10-Methenyltetrahydrofolate <-> H+ + 10-Formyltetrahydrofolate in the c0lr. 5,10-Methenyltetrahydrofolate 5-hydrolase(decyclizing) (EC 3.5.4.9), encoded by fig|6666666.1104740.peg.1301 or ((fig|6666666.1104740.peg.121) and (fig|6666666.1104740.peg.121)).
- ATP + Formate + Tetrahydrofolate <-> ADP + Phosphate + 10-Formyltetrahydrofolate in the c0lr. Formate:tetrahydrofolate ligase (ADP-forming) (EC 6.3.4.3), encoded by fig|6666666.1104740.peg.1301.
- N-Formyl-GAR + 2 H+ + Tetrahydrofolate <-> GAR + H2O + 5-10-Methenyltetrahydrofolate in the c0lr. rxn03005 (EC 2.1.2.2), encoded by fig|6666666.1104740.peg.1015.
- H2O + 5-10-Methenyltetrahydrofolate <-> H+ + 5-Formyltetrahydrofolate in the c0lr. S Aminomethyldihydrolipoylprotein 6S tetrahydrofolate aminomethyltransferase ammonia forming (EC 2.1.2.10), encoded by fig|6666666.1104740.peg.1015.
- 5-Formyltetrahydrofolate + L-Glutamate <-> Tetrahydrofolate + N-Formyl-L-glutamate + H+ in the c0lr. 5-Formyltetrahydrofolate:L-glutamate N-formiminotransferase (EC 2.1.2.5), encoded by fig|6666666.1104740.peg.896.
- NADP + Tetrahydrofolate <-> NADPH + H+ + Dihydrofolate in the c0lr. 5,6,7,8-Tetrahydrofolate:NADP+ oxidoreductase (EC 1.5.1.3), encoded by fig|6666666.1104740.peg.1174.
- Dihydrofolate + NADP <-> Folate + NADPH + H+ in the c0lr. Dihydrofolate:NADP+ oxidoreductase (EC 1.5.1.3), encoded by fig|6666666.1104740.peg.1174.
- ATP + 5-Formyltetrahydrofolate -> ADP + Phosphate + 5-10-Methenyltetrahydrofolate in the c0lr. 5-Formyltetrahydrofolate cyclo-ligase (ADP-forming) (EC 6.3.3.2), encoded by fig|6666666.1104740.peg.2200.
- NAD + 5-Methyltetrahydrofolate <-> NADH + H+ + 5-10-Methylenetetrahydrofolate in the c0lr. 5-methyltetrahydrofolate:NAD+ oxidoreductase (EC 1.5.1.20), encoded by fig|6666666.1104740.peg.729.